Cardiolipin Biosynthesis CL(16:1(9Z)/18:0/22:5(4Z,7Z,10Z,13Z,16Z)/22:5(4Z,7Z,10Z,13Z,16Z)) (SMP0027628, PW028505)

Organism: Homo sapiens
Category: Metabolite Pathway / Metabolic

Summary
Cardiolipin (CL) is an important component of the inner mitochondrial membrane where it constitutes about 20% of the total lipid composition. It is essential for the optimal function of numerous enzymes that are involved in mitochondrial energy metabolism. (Wikipedia) Cardiolipin biosynthesis occurs mainly in the mitochondria, but there also exists an alternative synthesis route for CDP-diacylglycerol that takes place in the endoplasmic reticulum. This second route may supplement this pathway. All membrane-localized enzymes are coloured dark green in the image. First, dihydroxyacetone phosphate (or glycerone phosphate) from glycolysis is used by the cytosolic enzyme glycerol-3-phosphate dehydrogenase [NAD(+)] to synthesize sn-glycerol 3-phosphate. Second, the mitochondrial outer membrane enzyme glycerol-3-phosphate acyltransferase esterifies an acyl-group to the sn-1 position of sn-glycerol 3-phosphate to form 1-acyl-sn-glycerol 3-phosphate (lysophosphatidic acid or LPA). Third, the enzyme 1-acyl-sn-glycerol-3-phosphate acyltransferase converts LPA into phosphatidic acid (PA or 1,2-diacyl-sn-glycerol 3-phosphate) by esterifying an acyl-group to the sn-2 position of the glycerol backbone. PA is then transferred to the inner mitochondrial membrane to continue cardiolipin synthesis. Fourth, magnesium-dependent phosphatidate cytidylyltransferase catalyzes the conversion of PA into CDP-diacylglycerol. Fifth, CDP-diacylglycerol--glycerol-3-phosphate 3-phosphatidyltransferase synthesizes phosphatidylglycerophosphate (PGP). Sixth, phosphatidylglycerophosphatase and protein-tyrosine phosphatase dephosphorylates PGP to form phosphatidylglycerol (PG). Last, cardiolipin synthase catalyzes the synthesis of cardiolipin by transferring a phosphatidyl group from a second CDP-diacylglycerol to PG. It requires a divalent metal cation cofactor.

Reactions
1. NADH + Dihydroxyacetone phosphate + Hydrogen Ion => NAD + Glycerol 3-phosphate; catalysed by Glycerol-3-phosphate dehydrogenase [NAD(+)], cytoplasmic (GPD1)
2. Palmitoleyl-CoA + Glycerol 3-phosphate => Coenzyme A + LPA(16:1(9Z)/0:0); catalysed by Glycerol-3-phosphate acyltransferase 1, mitochondrial (GPAM)
3. Stearoyl-CoA + LPA(16:1(9Z)/0:0) => Coenzyme A + PA(16:1(9Z)/18:0); catalysed by 1-acyl-sn-glycerol-3-phosphate acyltransferase epsilon (AGPAT5)
4. PA(16:1(9Z)/18:0) + Cytidine triphosphate => Pyrophosphate + CDP-DG(16:1(9Z)/18:0); catalysed by Phosphatidate cytidylyltransferase 2 (CDS2); EC 2.7.7.41
5. CDP-DG(16:1(9Z)/18:0) + Glycerol 3-phosphate => PGP(16:1(9Z)/18:0) + Cytidine monophosphate; catalysed by CDP-diacylglycerol--glycerol-3-phosphate 3-phosphatidyltransferase, mitochondrial (PGS1); EC 2.7.8.5
6. PGP(16:1(9Z)/18:0) + Water => PG(16:1(9Z)/18:0) + Phosphate; catalysed by Phosphatidylglycerophosphatase and protein-tyrosine phosphatase 1 (PTPMT1)
7. PG(16:1(9Z)/18:0) + CDP-DG(22:5(4Z,7Z,10Z,13Z,16Z)/22:5(4Z,7Z,10Z,13Z,16Z)) => Cytidine monophosphate + CL(16:1(9Z)/18:0/22:5(4Z,7Z,10Z,13Z,16Z)/22:5(4Z,7Z,10Z,13Z,16Z)); catalysed by Cardiolipin synthase (CRLS1)

Linked pathways
Glycolysis via Dihydroxyacetone phosphate

Proteins
Phosphatidate cytidylyltransferase 2 (CDS2, O95674); Cardiolipin synthase (CRLS1, Q9UJA2); CDP-diacylglycerol--glycerol-3-phosphate 3-phosphatidyltransferase, mitochondrial (PGS1, Q32NB8); Glycerol-3-phosphate acyltransferase 1, mitochondrial (GPAM, Q9HCL2); Glycerol-3-phosphate dehydrogenase [NAD(+)], cytoplasmic (GPD1, P21695); Phosphatidylglycerophosphatase and protein-tyrosine phosphatase 1 (PTPMT1, Q8WUK0); 1-acyl-sn-glycerol-3-phosphate acyltransferase epsilon (AGPAT5, Q9NUQ2)

Metabolites
CDP-DG(16:1(9Z)/18:0); CDP-DG(22:5(4Z,7Z,10Z,13Z,16Z)/22:5(4Z,7Z,10Z,13Z,16Z)); CL(16:1(9Z)/18:0/22:5(4Z,7Z,10Z,13Z,16Z)/22:5(4Z,7Z,10Z,13Z,16Z)); Coenzyme A; Cytidine monophosphate; Cytidine triphosphate; Dihydroxyacetone phosphate; Glycerol 3-phosphate; Hydrogen Ion; LPA(16:1(9Z)/0:0); NAD; NADH; PA(16:1(9Z)/18:0); PG(16:1(9Z)/18:0); PGP(16:1(9Z)/18:0); Palmitoleyl-CoA; Phosphate; Pyrophosphate; Stearoyl-CoA; Water

References
PMID 16678169, PMID 21173190, PMID 22409430, PMID 18238778, PMID 16460752, PMID 24549054, PMID 7772607, PMID 14702039, PMID 17974005